Ubiquinone and other terpenoid-quinone biosynthesis in Eggerthella lenta DSM 2243
Subsystem of AGORA2 Eggerthella lenta DSM 2243, a genome-scale metabolic model of Eggerthella lenta DSM 2243, version 2.01. It holds 16 reactions and 10 genes.

1. isochorismate synthase, EC 5.4.99.6
   chorismate <-> Isochorismate  (cytosol)
   Genes: 479437.5.3059.peg

2. 2 succinyl 6 hydroxy 2 4 cyclohexadiene 1 carboxylate synthase, EC 4.2.99.20, 2.2.1.9
   2-Oxoglutarate + proton + Isochorismate <-> 2-Succinyl-6-hydroxy-2,4-cyclohexadiene-1-carboxylate + Carbon dioxide + Pyruvate  (cytosol)

3. O-succinylbenzoate-CoA synthase, EC 4.2.1.-
   2-Succinyl-6-hydroxy-2,4-cyclohexadiene-1-carboxylate -> Water + o-Succinylbenzoate  (cytosol)
   Genes: 479437.5.3054.peg

4. o-succinylbenzoate-CoA ligase, EC 6.2.1.26
   ATP + Coenzyme A + o-Succinylbenzoate -> AMP + Diphosphate + O-Succinylbenzoyl-CoA  (cytosol)
   Genes: 479437.5.3054.peg

5. 1,4-dihydroxy-2-naphthoyl-CoA synthase
   proton + O-Succinylbenzoyl-CoA -> 1,4-Dihydroxy-2-naphthoyl-CoA + Water  (cytosol)

6. 1,4-dihydroxy-2-naphthoyl-CoA hydrolase
   1,4-Dihydroxy-2-naphthoyl-CoA + Water -> Coenzyme A + 1,4-Dihydroxy-2-naphthoate + proton  (cytosol)
   Genes: 479437.5.774.peg

7. 1,4-dihydroxy-2-naphthoate octaprenyltransferase (EC 2.5.1.74)
   1,4-Dihydroxy-2-naphthoate + Phytyl diphosphate <-> Carbon dioxide + Demethylphylloquinone + proton + Diphosphate  (cytosol)
   Genes: g.1738.peg.1845

8. 2-heptaprenyl-1,4-naphthoquinone methyltransferase (EC 2.1.1.163), EC 2.1.1.-
   S-Adenosyl-L-methionine + Demethylphylloquinone <-> S-Adenosyl-L-homocysteine + proton + phylloquinone  (cytosol)
   Genes: g.1738.peg.3168

9. S-adenosylmethione,2-demthylmenaquinone methyltransferase (menaquinone 7)
   S-Adenosyl-L-homocysteine + Menaquinol 7 + Nicotinamide adenine dinucleotide phosphate -> 2-Demethylmenaquinone 7 + S-Adenosyl-L-methionine + Nicotinamide adenine dinucleotide phosphate - reduced  (cytosol)

10. 1,4-dihydroxy-2-naphthoate polyprenyltransferase, EC 2.5.1.74
   2-Demethylmenaquinone 7 + Carbon dioxide + Nicotinamide adenine dinucleotide - reduced + Diphosphate -> 1,4-Dihydroxy-2-naphthoate + all-trans-Heptaprenyl diphosphate + Nicotinamide adenine dinucleotide  (cytosol)

11. 1,4-dihydroxy-2-naphthoate octaprenyltransferase
   1,4-Dihydroxy-2-naphthoate + all-trans-Octaprenyl diphosphate -> 2-Demethylmenaquinone 8 + Carbon dioxide + proton + Diphosphate  (cytosol)
   Genes: 479437.5.1646.peg

12. S-adenosylmethione:2-demthylmenaquinone methyltransferase (menaquinone 8)
   2-Demethylmenaquinone 8 + S-Adenosyl-L-methionine <-> S-Adenosyl-L-homocysteine + proton + Menaquinone 8  (cytosol)
   Genes: 479437.5.2912.peg

13. 1,4-dihydroxy-2-naphthoate octaprenyltransferase, EC 2.5.1.74
   1,4-Dihydroxy-2-naphthoate + proton + all-trans-Octaprenyl diphosphate -> 2-Demethylmenaquinol 8 + Carbon dioxide + Diphosphate  (cytosol)
   Genes: g.1738.peg.1845

14. naphthoate synthase, EC 4.1.3.36
   O-Succinylbenzoyl-CoA -> Coenzyme A + 1,4-Dihydroxy-2-naphthoate  (cytosol)
   Genes: 479437.5.3055.peg

15. 2-succinyl-5-enolpyruvyl-6-hydroxy-3-cyclohexene-1-carboxylic-acid synthase, EC 2.2.1.9
   2-Oxoglutarate + proton + Isochorismate -> 2-Succinyl-5-enolpyruvyl-6-hydroxy-3-cyclohexene-1-carboxylate + Carbon dioxide  (cytosol)
   Genes: 479437.5.3058.peg

16. 2-succinyl-6-hydroxy-2,4-cyclohexadiene-1-carboxylate synthase, EC 4.2.99.20
   2-Succinyl-5-enolpyruvyl-6-hydroxy-3-cyclohexene-1-carboxylate -> 2-Succinyl-6-hydroxy-2,4-cyclohexadiene-1-carboxylate + Pyruvate  (cytosol)
   Genes: 479437.5.3057.peg